De Novo Triacylglycerol Biosynthesis TG(22:5(4Z,7Z,10Z,13Z,16Z)/14:0/20:4(8Z,11Z,14Z,17Z)) (PW159336)

Organism: Bos taurus
Category: Metabolic
Propagated by homology from PW026314

Description:
A triglyceride (TG, triacylglycerol, TAG, or triacylglyceride) is an ester derived from glycerol and three fatty acids. Triglycerides are the main constituents of body fat in humans and other animals, as well as vegetable fat. They are also present in the blood to enable the bidirectional transference of adipose fat and blood glucose from the liver, and are a major component of human skin oils. (Wikipedia) De novo biosynthesis of triglycerides is also known as the phosphatidic acid pathway, and it is mainly associated with the liver and adipose tissue. All membrane-localized enzymes are coloured dark green in the image. First, dihydroxyacetone phosphate (or glycerone phosphate) from glycolysis is used by the cytosolic enzyme glycerol-3-phosphate dehydrogenase [NAD(+)] to synthesize sn-glycerol 3-phosphate. Second, the mitochondrial outer membrane enzyme glycerol-3-phosphate acyltransferase esterifies an acyl-group to the sn-1 position of sn-glycerol 3-phosphate to form 1-acyl-sn-glycerol 3-phosphate (lysophosphatidic acid or LPA). The next three steps are localized to the endoplasmic reticulum membrane. The enzyme 1-acyl-sn-glycerol-3-phosphate acyltransferase converts LPA into phosphatidic acid (1,2-diacyl-sn-glycerol 3-phosphate) by esterifying an acyl-group to the sn-2 position of the glycerol backbone. Next, magnesium-dependent phosphatidate phosphatase catalyzes the conversion of phosphatidic acid into diacylglycerol. Last, the enzyme diacylglycerol O-acyltransferase synthesizes triacylglycerol from diacylglycerol and a fatty acyl-CoA.

Proteins:
Glycerol-3-phosphate dehydrogenase [NAD(+)], cytoplasmic (GPD1, Q5EA88)

Metabolites:
Coenzyme A; DG(22:5(4Z,7Z,10Z,13Z,16Z)/14:0/0:0); Dihydroxyacetone phosphate; Eicosatetraenoyl-CoA; Glycerol 3-phosphate; Hydrogen Ion; LysoPA(22:5(4Z,7Z,10Z,13Z,16Z)/0:0); NAD; NADH; Osbondoyl-CoA; PA(22:5(4Z,7Z,10Z,13Z,16Z)/14:0); Phosphate; Tetradecanoyl-CoA ; TG(22:5(4Z,7Z,10Z,13Z,16Z)/14:0/20:4(8Z,11Z,14Z,17Z)); Water

Reactions among these elements:
1. Dihydroxyacetone phosphate + NADH => Glycerol 3-phosphate + NAD; catalysed by Glycerol-3-phosphate dehydrogenase [NAD(+)], cytoplasmic (GPD1)
2. Osbondoyl-CoA + Glycerol 3-phosphate => Coenzyme A + LysoPA(22:5(4Z,7Z,10Z,13Z,16Z)/0:0); catalysed by Glycerol-3-phosphate acyltransferase (GNPAT)
3. LysoPA(22:5(4Z,7Z,10Z,13Z,16Z)/0:0) + Tetradecanoyl-CoA  => Coenzyme A + PA(22:5(4Z,7Z,10Z,13Z,16Z)/14:0); catalysed by 1-Acyl-sn-glycerol-3-phosphate acyltransferase
4. PA(22:5(4Z,7Z,10Z,13Z,16Z)/14:0) + Water => DG(22:5(4Z,7Z,10Z,13Z,16Z)/14:0/0:0) + Phosphate; catalysed by Phosphatidate phosphatase
5. DG(22:5(4Z,7Z,10Z,13Z,16Z)/14:0/0:0) + Eicosatetraenoyl-CoA => TG(22:5(4Z,7Z,10Z,13Z,16Z)/14:0/20:4(8Z,11Z,14Z,17Z)) + Coenzyme A; catalysed by Diacylglycerol O-acyltransferase